AGORA2 Escherichia coli DEC14B: Aminosugar metabolism
Organism: Escherichia coli DEC14B
17 reactions and 30 genes.

1. N-Acetylneuraminate lyase (ACNML), EC 4.1.3.3
   N-acetylneuraminate → N-acetyl-D-mannosamine + Pyruvate  (cytosol)
   Genes: (BE76_RS06340 or WP_000224725.1) or (BE76_RS06340 or WP_000224725.1)
   Rhea 23299; KEGG R01811; MetaNetX MNXR95296

2. N-Acetyl-D-Mannosamine Kinase (AMANK), EC 2.7.1.60
   N-acetyl-D-mannosamine + ATP → N-acetyl-D-mannosamine 6-phosphate(2-) + ADP + proton  (cytosol)
   Genes: WP_000209018.1 or BE76_RS06355
   Rhea 25256; KEGG R02705; MetaNetX MNXR95805

3. N-acetylmannosamine 6-phosphate epimerase (AMANAPEr), EC 5.1.3.9
   N-acetyl-D-mannosamine 6-phosphate(2-) ⇌ N-acetyl-D-glucosamine 6-phosphate(2-)  (cytosol)
   Genes: BE76_RS06350
   MetaNetX MNXR81674

4. Phosphoacetylglucosamine Mutase (ACGAMPM), EC 5.4.2.3
   N-acetyl-D-glucosamine 6-phosphate(2-) ⇌ N-Acetyl-D-glucosamine 1-phosphate  (cytosol)
   Genes: BE76_RS00145 or WP_000816471.1 or WP_000090593.1
   MetaNetX MNXR95250

5. UDP-N-Acetylglucosamine Diphosphorylase (UAGDP), EC 2.7.7.23
   N-Acetyl-D-glucosamine 1-phosphate + proton + UTP → Diphosphate + UDP-N-acetyl-alpha-D-glucosamine(2-)  (cytosol)
   Genes: 868202.3.4474_5_4.peg
   MetaNetX MNXR105033

6. UDP-N-acetylglucosamine 2-epimerase (UAG2E), EC 5.1.3.14
   UDP-N-acetyl-alpha-D-glucosamine(2-) ⇌ UDP-N-acetyl-D-mannosamine  (cytosol)
   Genes: WP_000866670.1 or BE76_RS03500
   MetaNetX MNXR55976

7. UDP-N-acetyl-D-mannosamine oxidoreductase (UACMAMO), EC 1.1.1.336
   Water + 2 Nicotinamide adenine dinucleotide + UDP-N-acetyl-D-mannosamine → 3 proton + 2 Nicotinamide adenine dinucleotide - reduced + UDP-N-acetyl-D-mannosaminouronate  (cytosol)
   Genes: BE76_RS03495 or WP_000006625.1
   MetaNetX MNXR55975

8. UDP-N-acetyl-D-glucosamine 2-epimerase (Hydrolysis) (UAG2EMA), EC 3.2.1.183, 5.1.3.14, 5.1.3.7
   Water + UDP-N-acetyl-alpha-D-glucosamine(2-) ⇌ N-acetyl-D-mannosamine + proton + UDP  (cytosol)
   Genes: WP_000866670.1 or BE76_RS03500
   KEGG R00414; MetaNetX MNXR105025

9. UDP-N-Acetylglucosamine 4-Epimerase (UAG4E), EC 5.1.3.7
   UDP-N-acetyl-alpha-D-glucosamine(2-) ⇌ UDP-N-acetyl-D-galactosamine(2-)  (cytosol)
   Genes: BE76_RS18780 or (BE76_RS12275 or BE76_RS12305 or BE76_RS18780 or BE76_RS12265 or WP_001265443.1)
   MetaNetX MNXR55978

10. UDP-N-acetylglucosamine acyltransferase (UAGAAT), EC 2.3.1.129
   (R)-3-Hydroxytetradecanoyl-[acyl-carrier protein] + UDP-N-acetyl-alpha-D-glucosamine(2-) ⇌ acyl carrier protein + UDP-3-O-(3-hydroxytetradecanoyl)-N-acetylglucosamine  (cytosol)
   Genes: WP_000565966.1 or BE76_RS22165
   MetaNetX MNXR38095

11. UDP-N-acetylglucosamine 1-carboxyvinyltransferase (EC 2.5.1.7) (UAGCVT_r)
   Phosphoenolpyruvate + UDP-N-acetyl-alpha-D-glucosamine(2-) ⇌ hydrogenphosphate + UDP-N-acetyl-3-O-(1-carboxyvinyl)-D-glucosamine  (cytosol)
   Genes: BE76_RS06475 or WP_000357259.1
   MetaNetX MNXR55980

12. N-Acetylglucosamine-6-Phosphate Deacetylase (AGDC), EC 3.5.1.25
   N-acetyl-D-glucosamine 6-phosphate(2-) + Water → Acetate + D-Glucosamine 6-phosphate  (cytosol)
   Genes: WP_001324786.1 or WP_000271170.1 or BE76_RS19150
   Rhea 22939; KEGG R02059; MetaNetX MNXR95528

13. Glucosamine-6-Phosphate Deaminase (G6PDA), EC 3.5.99.6
   D-Glucosamine 6-phosphate + Water → D-Fructose 6-phosphate + Ammonium  (cytosol)
   Genes: WP_000766900.1
   Rhea 12175; KEGG R00765; MetaNetX MNXR99905

14. Glutamine-Fructose-6-Phosphate Transaminase (GF6PTA), EC 2.6.1.16
   D-Fructose 6-phosphate + L-glutamine → D-Glucosamine 6-phosphate + L-glutamate  (cytosol)
   Genes: 868202.3.4473.peg
   MetaNetX MNXR100107

15. Hexosaminidase (AHEXASE3), EC 3.2.1.52
   N,N-diacetylchitobiose + Water ⇌ 2 N-acetyl-D-glucosamine  (cytosol)
   Genes: WP_000529331.1
   MetaNetX MNXR5635

16. UDPglucosamine 4-epimerase (G4E)
   UDP-glucosamine ⇌ UDP-galactosamine  (cytosol)
   Genes: WP_001265443.1 or BE76_RS12265 or BE76_RS18780 or BE76_RS12305 or BE76_RS12275

17. Hexokinase (D-Glucosamine:ATP) (HEX10), EC 2.7.1.1, 2.7.1.8
   ATP + D-Glucosamine → ADP + D-Glucosamine 6-phosphate + proton  (cytosol)
   Genes: WP_001208134.1 or BE76_RS11685
   Rhea 10951; KEGG R01961; MetaNetX MNXR100613